# Cardiolipin Biosynthesis CL(i-13:0/17:0/22:0/25:0) (SMP0224920)

Organism: Homo sapiens
Category: Metabolite Pathway / Metabolic

## Summary
Cardiolipin (CL) is an important component of the inner mitochondrial membrane where it constitutes about 20% of the total lipid composition. It is essential for the optimal function of numerous enzymes that are involved in mitochondrial energy metabolism (Wikipedia). Cardiolipin biosynthesis occurs mainly in the mitochondria, but there also exists an alternative synthesis route for CDP-diacylglycerol that takes place in the endoplasmic reticulum. This second route may supplement this pathway. All membrane-localized enzymes are coloured dark green in the image. First, dihydroxyacetone phosphate (or glycerone phosphate) from glycolysis is used by the cytosolic enzyme glycerol-3-phosphate dehydrogenase [NAD(+)] to synthesize sn-glycerol 3-phosphate. Second, the mitochondrial outer membrane enzyme glycerol-3-phosphate acyltransferase esterifies an acyl-group to the sn-1 position of sn-glycerol 3-phosphate to form 1-acyl-sn-glycerol 3-phosphate (lysophosphatidic acid or LPA). Third, the enzyme 1-acyl-sn-glycerol-3-phosphate acyltransferase converts LPA into phosphatidic acid (PA or 1,2-diacyl-sn-glycerol 3-phosphate) by esterifying an acyl-group to the sn-2 position of the glycerol backbone. PA is then transferred to the inner mitochondrial membrane to continue cardiolipin synthesis. Fourth, magnesium-dependent phosphatidate cytidylyltransferase catalyzes the conversion of PA into CDP-diacylglycerol. Fifth, CDP-diacylglycerol--glycerol-3-phosphate 3-phosphatidyltransferase synthesizes phosphatidylglycerophosphate (PGP). Sixth, phosphatidylglycerophosphatase and protein-tyrosine phosphatase dephosphorylates PGP to form phosphatidylglycerol (PG). Last, cardiolipin synthase catalyzes the synthesis of cardiolipin by transferring a phosphatidyl group from a second CDP-diacylglycerol to PG. It requires a divalent metal cation cofactor.

## Reactions among these elements
1. Dihydroxyacetone phosphate + NADH => Glycerol 3-phosphate + NAD; catalyst: Glycerol-3-phosphate dehydrogenase [NAD(+)], cytoplasmic (GPD1)
2. Isotridecanoyl-CoA + Glycerol 3-phosphate => Coenzyme A + LysoPA(i-13:0/0:0); catalyst: Glycerol-3-phosphate acyltransferase (GPAM)

## Proteins
Glycerol-3-phosphate dehydrogenase [NAD(+)], cytoplasmic (GPD1, P21695); 1-Acyl-sn-glycerol-3-phosphate acyltransferase epsilon (AGPAT5, Q9NUQ2); Phosphatidate cytidylyltransferase 2 (CDS2, O95674); CDP-diacylglycerol--glycerol-3-phosphate 3-phosphatidyltransferase, mitochondrial (PGS1, Q32NB8); Phosphatidylglycerophosphatase and protein-tyrosine phosphatase 1 (PTPMT1, Q8WUK0); Cardiolipin synthase (CRLS1, Q9UJA2); Glycerol-3-phosphate acyltransferase

## Genes in the diagram
GPAM

## Metabolites
CDP-DG(22:0/25:0); Coenzyme A; Cytidine monophosphate; Cytidine triphosphate; Dihydroxyacetone phosphate; Glycerol 3-phosphate; Heptadecanoyl-CoA; Hydrogen Ion; Isotridecanoyl-CoA; LysoPA(i-13:0/0:0); NAD; NADH; PG(16:0/16:0); Phosphate; Pyrophosphate; Water

## References
PMID 16678169, PMID 21173190, PMID 22409430, PMID 18238778, PMID 16460752, PMID 24549054, PMID 7772607, PMID 14702039, PMID 17974005